# Cardiolipin Biosynthesis CL(i-12:0/a-13:0/15:0/a-17:0) (SMP0350457)

Organism: Homo sapiens
Category: Metabolite Pathway / Metabolic

## Description
Cardiolipin (CL) is an important component of the inner mitochondrial membrane where it constitutes about 20% of the total lipid composition. It is essential for the optimal function of numerous enzymes that are involved in mitochondrial energy metabolism (Wikipedia). Cardiolipin biosynthesis occurs mainly in the mitochondria, but there also exists an alternative synthesis route for CDP-diacylglycerol that takes place in the endoplasmic reticulum. This second route may supplement this pathway. All membrane-localized enzymes are coloured dark green in the image. First, dihydroxyacetone phosphate (or glycerone phosphate) from glycolysis is used by the cytosolic enzyme glycerol-3-phosphate dehydrogenase [NAD(+)] to synthesize sn-glycerol 3-phosphate. Second, the mitochondrial outer membrane enzyme glycerol-3-phosphate acyltransferase esterifies an acyl-group to the sn-1 position of sn-glycerol 3-phosphate to form 1-acyl-sn-glycerol 3-phosphate (lysophosphatidic acid or LPA). Third, the enzyme 1-acyl-sn-glycerol-3-phosphate acyltransferase converts LPA into phosphatidic acid (PA or 1,2-diacyl-sn-glycerol 3-phosphate) by esterifying an acyl-group to the sn-2 position of the glycerol backbone. PA is then transferred to the inner mitochondrial membrane to continue cardiolipin synthesis. Fourth, magnesium-dependent phosphatidate cytidylyltransferase catalyzes the conversion of PA into CDP-diacylglycerol. Fifth, CDP-diacylglycerol--glycerol-3-phosphate 3-phosphatidyltransferase synthesizes phosphatidylglycerophosphate (PGP). Sixth, phosphatidylglycerophosphatase and protein-tyrosine phosphatase dephosphorylates PGP to form phosphatidylglycerol (PG). Last, cardiolipin synthase catalyzes the synthesis of cardiolipin by transferring a phosphatidyl group from a second CDP-diacylglycerol to PG. It requires a divalent metal cation cofactor.

## Proteins
Glycerol-3-phosphate dehydrogenase [NAD(+)], cytoplasmic (GPD1, P21695); 1-Acyl-sn-glycerol-3-phosphate acyltransferase epsilon (AGPAT5, Q9NUQ2); Phosphatidate cytidylyltransferase 2 (CDS2, O95674); CDP-diacylglycerol--glycerol-3-phosphate 3-phosphatidyltransferase, mitochondrial (PGS1, Q32NB8); Phosphatidylglycerophosphatase and protein-tyrosine phosphatase 1 (PTPMT1, Q8WUK0); Cardiolipin synthase (CRLS1, Q9UJA2); Glycerol-3-phosphate acyltransferase

## Genes in the diagram
GPAM

## Metabolites
Anteisotridecanoyl-CoA; CDP-DG(i-12:0/a-13:0); Coenzyme A; Cytidine monophosphate; Cytidine triphosphate; Dihydroxyacetone phosphate; Glycerol 3-phosphate; Hydrogen Ion; Isododecanoyl-CoA; LysoPA(i-12:0/0:0); NAD; NADH; PA(i-12:0/a-13:0); PG(16:0/16:0); PGP(i-12:0/a-13:0); Phosphate; Pyrophosphate; Water

## Reactions among these elements
1. Dihydroxyacetone phosphate + NADH => Glycerol 3-phosphate + NAD; catalyst: Glycerol-3-phosphate dehydrogenase [NAD(+)], cytoplasmic (GPD1)
2. Isododecanoyl-CoA + Glycerol 3-phosphate => Coenzyme A + LysoPA(i-12:0/0:0); catalyst: Glycerol-3-phosphate acyltransferase (GPAM)
3. LysoPA(i-12:0/0:0) + Anteisotridecanoyl-CoA => PA(i-12:0/a-13:0) + Coenzyme A; catalyst: 1-Acyl-sn-glycerol-3-phosphate acyltransferase epsilon (AGPAT5)
4. Cytidine triphosphate + PA(i-12:0/a-13:0) => Pyrophosphate + CDP-DG(i-12:0/a-13:0); catalyst: Phosphatidate cytidylyltransferase 2 (CDS2)
5. CDP-DG(i-12:0/a-13:0) + Glycerol 3-phosphate => PGP(i-12:0/a-13:0) + Cytidine monophosphate; catalyst: CDP-diacylglycerol--glycerol-3-phosphate 3-phosphatidyltransferase, mitochondrial (PGS1)

## References
PMID 16678169, PMID 21173190, PMID 22409430, PMID 18238778, PMID 16460752, PMID 24549054, PMID 7772607, PMID 14702039, PMID 17974005